One subsystem of 28188.26 (emmamglass/PATHGENN), a genome-scale metabolic model of Capnocytophaga canimorsus: 3 reactions and 3 genes.
The model file names no subsystems; reactions are grouped by the subsystem or pathway that their identifiers have in BiGG, VMH, KEGG or MetaCyc, so a group may be only a fragment of its pathway.
The model names genes by KEGG entries, such as ccm:Ccan_14890. These are probably homologs, not this organism's own genes.

1. 4-Fumarylacetoacetate fumarylhydrola, EC 3.7.1.2
   Fumarylacetoacetate + H2O → H+ + Fumarate + Acetoacetate  (cytosol)
   Genes: ccm:Ccan_14890

2. 3,4-Dihydroxy-L-Phenylalanine:Oxygen 4,5-Oxidoreductase (Recyclizing), EC 1.13.11.-, 1.13.11.29
   L-Dopa + O2 → 4-(L-Alanin-3-yl)-2-hydroxy-cis,cis-muconate 6-semialdehyde + H+  (cytosol)
   Genes: mtv:RVBD_0781

3. 3-Fumarylpyruvate Fumarylhydrolase, EC 3.7.1.-, 3.7.1.20, 3.7.1.5
   3-Fumarylpyruvate + H2O → Pyruvate + H+ + Fumarate  (cytosol)
   Genes: sdj:NCTC13534_04674

Genes: ccm:Ccan_14890, mtv:RVBD_0781, sdj:NCTC13534_04674

Subsystem: Tyrosine metabolism